1017.4 (emmamglass/PATHGENN): Porphyrin and chlorophyll metabolism
Organism: Capnocytophaga gingivalis
16 reactions and 20 genes.
The model file names no subsystems; reactions are grouped by the subsystem or pathway that their identifiers have in BiGG, VMH, KEGG or MetaCyc, so a group may be only a fragment of its pathway.
The model names genes by KEGG entries, such as kal:KALB_1452. These are probably homologs, not this organism's own genes.

reaction | equation | compartment | EC | gene rule | PMID
rxn37661_c: Anaerobic Cobalt Chelatase | Co2+ + Sirohydrochlorin <-> Cobalt-precorrin 2 + 2 H+ | cytosol | 4.99.1.3 | kal:KALB_1452 | -
rxn38136_c: (S)-4-Amino-5-oxopentanoate 4,5-aminomutase | L-Glutamate1-semialdehyde <-> 5-Aminolevulinate | cytosol | 5.4.3.8 | cgh:CGC50_07615 | -
rxn28081_c: 5-Aminolevulinate hydro-lyase(adding 5-aminolevulinate and | 2 5-Aminolevulinate -> Porphobilinogen + 2 H2O + H+ | cytosol | 4.2.1.24 | cgh:CGC50_05335 | -
rxn30743_c: (4-[2-carboxyethyl]-3-[carboxymethyl]pyrrol-2-yl)methyltransferase (hydrolysing) | H2O + 4 Porphobilinogen -> 4 NH3 + Hydroxymethylbilane | cytosol | 2.5.1.61, 4.3.1.8 | cgh:CGC50_02010 | -
rxn31104_c: Hydroxymethylbilane hydro-lyase(cyclizing) | Hydroxymethylbilane <-> H2O + UroporphyrinogenIII | cytosol | 4.2.1.75 | cgh:CGC50_02105 or cgh:CGC50_05285 | -
rxn27432_c: Uroporphyrinogen Iii Decarboxylase | UroporphyrinogenIII + 4 H+ -> 4 CO2 + CoproporphyrinogenIII | cytosol | 4.1.1.37 | cgh:CGC50_05290 | -
rxn32318_c: Coproporphyrinogen-Iii:S-Adenosyl-L-Methionine Oxidoreductase(Decarboxylating) | CoproporphyrinogenIII + 2 S-Adenosyl-L-methionine <-> 2 L-Methionine + ProtoporphyrinogenIX + 2 5'-Deoxyadenosine + 2 CO2 | cytosol | 1.3.98.3, 1.3.99.22 | cgh:CGC50_06480 or cgh:CGC50_12735 | -
rxn38087_c: CobT | Nicotinate ribonucleotide + Dimethylbenzimidazole <-> Niacin + alpha-Ribazole 5'-phosphate + H+ | cytosol | 2.4.2.21 | bpsa:BBU_1201 or bpl:BURPS1106A_1037 | -
rxn07587_c: S-Adenosyl-L-Methionine:Cobalt-Precorrin-5B (C1)-Methyltransferase | S-Adenosyl-L-methionine + Cobalt-precorrin 5B <-> S-Adenosyl-homocysteine + Cobalt-precorrin 6 + H+ | cytosol | 2.1.1.195 | pth:PTH_0951 or fpr:FP2_02770 | -
rxn03513_c: S-Adenosyl-L-methionine:precorrin-3B C17-methyltransferase | Precorrin 3B + S-Adenosyl-L-methionine <-> Precorrin 4 + S-Adenosyl-homocysteine + 2 H+ | cytosol | 2.1.1.131 | csh:Closa_2414 | -
rxn04047_c: precorrin-3B C17-methyltransferase | Cobalt-precorrin 3 + S-Adenosyl-L-methionine <-> Cobalt-precorrin 4 + S-Adenosyl-homocysteine + H+ | cytosol | 2.1.1.131 | csh:Closa_2414 | -
rxn35415_c: RXN-10642 | UroporphyrinogenI + 4 H+ -> CoproporphyrinogenI + 4 CO2 | cytosol | 4.1.1.37 | cgh:CGC50_05290 | -
rxn31826_c: Ferroxidase, Iron Ii:Oxygen Oxidoreductase | 4 Fe2+ + O2 + 4 H+ <-> 4 fe3 + 2 H2O | cytosol | 1.16.3.1 | min:Minf_0406 or tii:DY252_13595 | -
rxn38539_c: Magnesium-protoporphyrin IX chelatase | Mg + Protoporphyrin + H2O + ATP <-> Mg-protoporphyrin IX + ADP + Phosphate + 3 H+ | cytosol | 6.6.1.1 | mka:MK0192 or swo:Swol_0446 | -
rxn30378_c: FCLT | Protoporphyrin + Fe2+ <-> Heme + 2 H+ | cytosol | 4.99.1.1 | cgh:CGC50_04690 | -
rxn10476_c: Hydrogenobyrinic-Acid-A,C-Diamide:Cobalt Cobalt-Ligase (Adp-Forming) | Hydrogenobyrinate diamide + H2O + ATP + Co2+ <-> Cob(II)yrinate diamide + ADP + Phosphate + 5 H+ | cytosol | 6.6.1.2 | cgh:CGC50_02920 | -